One subsystem of Path2Models BMID000000141285, a genome-scale metabolic model of Escherichia coli O9:H4 (strain HS): 3 reactions and 9 genes.
The model assigns no subsystems; reactions are grouped by the KEGG pathway of their KEGG reaction, so a group may be only a fragment of its pathway. Arrows are two-way because the pipeline did not curate directions.

1. chorismate hydroxymutase, EC 5.4.4.2, 5.4.99.6
   chorismate(2-) <-> isochorismate(2-)  (intracellular)
   Genes: EcHS_A0644 or EcHS_A2411 or MetaCyc_GHHI_641_MONOMER or MetaCyc_GHHI_2397_MONOMER

2. Isochorismate pyruvate-hydrolase, EC 3.3.2.1
   H2O + isochorismate(2-) <-> 2,3-dihydroxy-2,3-dihydrobenzoate + pyruvate  (intracellular)
   Genes: EcHS_A0646 or MetaCyc_GHHI_1119_MONOMER or MetaCyc_GHHI_643_MONOMER

3. 2,3-dihydro-2,3-dihydroxybenzoate:NAD+ oxidoreductase, EC 1.3.1.28
   H(+) + NADH(2-) + 2,3-dihydroxybenzoate <-> 2,3-dihydroxy-2,3-dihydrobenzoate + NAD(+)  (intracellular)
   Genes: EcHS_A0647 or MetaCyc_GHHI_644_MONOMER

Genes: EcHS_A0644, EcHS_A2411, MetaCyc_GHHI_641_MONOMER, MetaCyc_GHHI_2397_MONOMER, EcHS_A0647, MetaCyc_GHHI_644_MONOMER, EcHS_A0646, MetaCyc_GHHI_1119_MONOMER, MetaCyc_GHHI_643_MONOMER

Subsystem: Biosynthesis of siderophore group nonribosomal peptides